One subsystem of mbry_add_from_modelseed_3 (xinlia/BuildGEM), a genome-scale metabolic model of Methylocystis bryophila: 25 reactions.
The model file names no subsystems; reactions are grouped by the subsystem or pathway that their identifiers have in BiGG, VMH, KEGG or MetaCyc, so a group may be only a fragment of its pathway.

- HMG-CoA <=> 3-Methylglutaconyl-CoA + H2O in the cytosol. (S)-3-Hydroxy-3-methylglutaryl-CoA hydro-lyase (trans-3-methylglutaconyl-CoA-forming) (EC 4.2.1.18), no gene assigned.
- 3-Hydroxyisovaleryl-CoA <=> H2O + Dimethylacryloyl-CoA in the cytosol. 3-Hydroxyisopentyl-CoA hydro-lyase (EC 4.2.1.17), no gene assigned.
- Dimethylacryloyl-CoA + ATP + H2CO3 => ADP + Phosphate + H+ + 3-Methylglutaconyl-CoA in the cytosol. 3-Methylcrotonoyl-CoA:carbon-dioxide ligase (ADP-forming) (EC 6.4.1.4), no gene assigned.
- FAD + Isovaleryl-CoA => FADH2 + Dimethylacryloyl-CoA in the cytosol. 3-Methylbutanoyl-CoA:(acceptor) 2,3-oxidoreductase (EC 1.3.8.4, 1.3.99.10, 1.3.99.3), no gene assigned.
- L-Valine + 2-Oxoglutarate <=> 3-Methyl-2-oxobutanoate + L-Glutamate in the cytosol. L-Valine:2-oxoglutarate aminotransferase (EC 2.6.1.42, 2.6.1.6), no gene assigned.
- L-Isoleucine + 2-Oxoglutarate <=> L-Glutamate + 3MOP in the cytosol. L-Isoleucine:2-oxoglutarate aminotransferase (EC 2.6.1.42), no gene assigned.
- L-Leucine + 2-Oxoglutarate <=> L-Glutamate + 4MOP in the cytosol. L-Leucine:2-oxoglutarate aminotransferase (EC 2.6.1.42, 2.6.1.6, 2.6.1.67), no gene assigned.
- 4MOP + TPP + H+ => CO2 + 3-Methyl-1-hydroxybutyl-TPP in the cytosol. rxn07432 (EC 1.2.4.4), no gene assigned.
- 3-Methyl-1-hydroxybutyl-TPP + Lipoamide => S-(3-Methylbutanoyl)-dihydrolipoamide-E + TPP + H+ in the cytosol. rxn07433 (EC 1.2.4.4), no gene assigned.
- 3MOP + TPP + H+ => CO2 + 2-Methyl-1-hydroxybutyl-TPP in the cytosol. rxn07434 (EC 1.2.4.4), no gene assigned.
- 2-Methyl-1-hydroxybutyl-TPP + Lipoamide => S-(2-Methylbutanoyl)-dihydrolipoamide-E + TPP + H+ in the cytosol. rxn07435 (EC 1.2.4.4), no gene assigned.
- TPP + H+ + 3-Methyl-2-oxobutanoate => CO2 + 2-Methyl-1-hydroxypropyl-TPP in the cytosol. rxn07430 (EC 1.2.4.4), no gene assigned.
- 2-Methyl-1-hydroxypropyl-TPP + Lipoamide => S-(2-Methylpropionyl)-dihydrolipoamide + TPP in the cytosol. rxn07431 (EC 1.2.4.4), no gene assigned.
- 2-methyl-3-hydroxy-butyryl-CoA => Tiglyl-CoA + H2O in the cytosol. (2S,3S)-3-Hydroxy-2-methylbutanoyl-CoA hydro-liase (EC 4.2.1.17), no gene assigned.
- 2-Methylbutyryl-CoA + Dihydrolipoamide => CoA + H+ + S-(2-Methylbutanoyl)-dihydrolipoamide-E in the cytosol. (S)-2-methylbutanoyl-CoA:enzyme N6-(dihydrolipoyl)lysine S-(2-methylbutanoyl)transferase (EC 2.3.1.168), no gene assigned.
- L-methylmalonyl-CoA <=> Succinyl-CoA in the cytosol. (R)-Methylmalonyl-CoA CoA-carbonylmutase (EC 5.4.99.2), no gene assigned.
- L-methylmalonyl-CoA <=> D-methylmalonyl-CoA in the cytosol. Methylmalonyl-CoA epimerase (EC 5.1.99.1), no gene assigned.
- 3-Oxo-2-methylpropanoate + H2O + NAD => Methylmalonate + NADH + 2 H+ in the cytosol. (S)-Methylmalonate semialdehyde:NAD+ oxidoreductase (EC 1.2.1.3), no gene assigned.
- NAD + 2-methyl-3-hydroxy-butyryl-CoA <=> 2-Methylacetoacetyl-CoA + NADH + H+ in the cytosol. (2S,3S)-3-hydroxy-2-methylbutanoyl-CoA:NAD+ oxidoreductase (EC 1.1.1.178, 1.1.1.35), no gene assigned.
- Methacrylyl-CoA + H2O => (S)-3-Hydroxyisobutyryl-CoA in the cytosol. (S)-3-Hydroxyisobutyryl-CoA hydro-lyase (EC 4.2.1.17), no gene assigned.
- Isobutyryl-CoA + Dihydrolipoamide => CoA + S-(2-Methylpropionyl)-dihydrolipoamide in the cytosol. 2-methylpropanoyl-CoA:enzyme N6-(dihydrolipoyl)lysine S-(2-methylpropanoyl)transferase (EC 2.3.1.168), no gene assigned.
- Dihydrolipoamide + Isovaleryl-CoA => CoA + H+ + S-(3-Methylbutanoyl)-dihydrolipoamide-E in the cytosol. 3-methylbutanoyl-CoA:enzyme N6-(dihydrolipoyl)lysine S-(3-methylbutanoyl)transferase (EC 2.3.1.168), no gene assigned.
- (2R)-3-hydroxy-2-methylpropanoate + NAD <=> (2S)-2-methyl-3-oxopropanoate + NADH + H+ in the cytosol. 3-Hydroxy-2-methylpropanoate:NAD+ oxidoreductase (EC 1.1.1.31, 1.1.1.35), no gene assigned.
- NAD + CoA + (2S)-2-methyl-3-oxopropanoate => NADH + CO2 + Propionyl-CoA in the cytosol. (S)-Methylmalonate semialdehyde:NAD+ oxidoreductase (CoA-propanoylating) (EC 1.2.1.27), no gene assigned.
- Propionyl-CoA + ATP + H2CO3 => ADP + Phosphate + H+ + D-methylmalonyl-CoA in the cytosol. Propanoyl-CoA:carbon-dioxide ligase (ADP-forming) (EC 6.4.1.3), no gene assigned.

Subsystem: Valine, leucine and isoleucine degradation